# Cardiolipin Biosynthesis CL(8:0/14:0/a-17:0/a-17:0) (SMP0230347)

Organism: Homo sapiens
Category: Metabolite Pathway / Metabolic

## Summary
Cardiolipin (CL) is an important component of the inner mitochondrial membrane where it constitutes about 20% of the total lipid composition. It is essential for the optimal function of numerous enzymes that are involved in mitochondrial energy metabolism (Wikipedia). Cardiolipin biosynthesis occurs mainly in the mitochondria, but there also exists an alternative synthesis route for CDP-diacylglycerol that takes place in the endoplasmic reticulum. This second route may supplement this pathway. All membrane-localized enzymes are coloured dark green in the image. First, dihydroxyacetone phosphate (or glycerone phosphate) from glycolysis is used by the cytosolic enzyme glycerol-3-phosphate dehydrogenase [NAD(+)] to synthesize sn-glycerol 3-phosphate. Second, the mitochondrial outer membrane enzyme glycerol-3-phosphate acyltransferase esterifies an acyl-group to the sn-1 position of sn-glycerol 3-phosphate to form 1-acyl-sn-glycerol 3-phosphate (lysophosphatidic acid or LPA). Third, the enzyme 1-acyl-sn-glycerol-3-phosphate acyltransferase converts LPA into phosphatidic acid (PA or 1,2-diacyl-sn-glycerol 3-phosphate) by esterifying an acyl-group to the sn-2 position of the glycerol backbone. PA is then transferred to the inner mitochondrial membrane to continue cardiolipin synthesis. Fourth, magnesium-dependent phosphatidate cytidylyltransferase catalyzes the conversion of PA into CDP-diacylglycerol. Fifth, CDP-diacylglycerol--glycerol-3-phosphate 3-phosphatidyltransferase synthesizes phosphatidylglycerophosphate (PGP). Sixth, phosphatidylglycerophosphatase and protein-tyrosine phosphatase dephosphorylates PGP to form phosphatidylglycerol (PG). Last, cardiolipin synthase catalyzes the synthesis of cardiolipin by transferring a phosphatidyl group from a second CDP-diacylglycerol to PG. It requires a divalent metal cation cofactor.

## Reactions among these elements
1. Dihydroxyacetone phosphate + NADH => Glycerol 3-phosphate + NAD; catalysed by Glycerol-3-phosphate dehydrogenase [NAD(+)], cytoplasmic (GPD1)
2. Octanoyl-CoA + Glycerol 3-phosphate => Coenzyme A + LysoPA(8:0/0:0); catalysed by Glycerol-3-phosphate acyltransferase (GPAM)
3. LysoPA(8:0/0:0) + Tetradecanoyl-CoA  => Coenzyme A + PA(8:0/14:0); catalysed by 1-Acyl-sn-glycerol-3-phosphate acyltransferase epsilon

## Proteins
Glycerol-3-phosphate dehydrogenase [NAD(+)], cytoplasmic (GPD1, P21695); 1-Acyl-sn-glycerol-3-phosphate acyltransferase epsilon (AGPAT5, Q9NUQ2); Phosphatidate cytidylyltransferase 2 (CDS2, O95674); CDP-diacylglycerol--glycerol-3-phosphate 3-phosphatidyltransferase, mitochondrial (PGS1, Q32NB8); Phosphatidylglycerophosphatase and protein-tyrosine phosphatase 1 (PTPMT1, Q8WUK0); Cardiolipin synthase (CRLS1, Q9UJA2); Glycerol-3-phosphate acyltransferase

## Genes in the diagram
GPAM

## Metabolites
CDP-DG(a-17:0/a-17:0); Coenzyme A; Cytidine monophosphate; Cytidine triphosphate; Dihydroxyacetone phosphate; Glycerol 3-phosphate; Hydrogen Ion; LysoPA(8:0/0:0); NAD; NADH; Octanoyl-CoA; PA(8:0/14:0); PG(16:0/16:0); Phosphate; Pyrophosphate; Tetradecanoyl-CoA ; Water

## References
PMID 16678169, PMID 21173190, PMID 22409430, PMID 18238778, PMID 16460752, PMID 24549054, PMID 7772607, PMID 14702039, PMID 17974005